iBsu1147_modify-checkpoint (tibbdc/ecBSU1): Central Metabolism
Organism: Bacillus subtilis subsp. subtilis str. 168
3 reactions and 5 genes.
The model file names no subsystems; reactions are grouped by the subsystem or pathway that their identifiers have in BiGG, VMH, KEGG or MetaCyc, so a group may be only a fragment of its pathway.

reaction | equation | compartment | EC | gene rule | PMID
Butyrate-acetoacetate CoA-transferase subunit B (EC 2.8.3.9);Butyrate-acetoacetate CoA-transferase subunit A (EC 2.8.3.9)(BSU38990) | Acetoacetate + Succinyl-CoA <=> Acetoacetyl-CoA + Succinate | cytosol | 2.8.3.9 | scoB and scoA | -
Isobutyryl-CoA mutase | 2-Methylpropanoyl-CoA <=> Butanoyl-CoA | cytosol | 5.4.99.13 | - | -
Myo-inositol 2-dehydrogenase (EC 1.1.1.18);myo-inositol 2-dehydrogenase(BSU27770);Myo-inositol 2-dehydrogenase like (EC 1.1.1.18)(BSU10850) | myo-Inositol + NAD+ <=> 2,4,6/3,5-Pentahydroxycyclohexanone + H+ + NADH | cytosol | 1.1.1.18 | iolG or iolX or yrbE | -

Genes: scoB, scoA, iolG, iolX, yrbE